One subsystem of AGORA2 Escherichia coli BL21DE3, a genome-scale metabolic model of Escherichia coli BL21DE3, version 2.01: 15 reactions and 22 genes.

1. 4-amino-5-hydroxymethyl-2-methylpyrimidine synthetase
   5-amino-1-(5-phospho-D-ribosyl)imidazole + H2O → 4-Amino-5-hydroxymethyl-2-methylpyrimidine + glycolaldehyde + 0.5 O2 + phosphate  (cytosol)
   Genes: B21_RS20335

2. hydroxymethylpyrimidine kinase (ATP), EC 2.7.1.49
   4-Amino-5-hydroxymethyl-2-methylpyrimidine + ATP → 4-Amino-2-methyl-5-phosphomethylpyrimidine + ADP + H+  (cytosol)
   Genes: B21_RS10555

3. phosphomethylpyrimidine kinase, EC 2.7.4.7
   4-Amino-2-methyl-5-phosphomethylpyrimidine + ATP → 2-Methyl-4-amino-5-hydroxymethylpyrimidine diphosphate + ADP  (cytosol)
   Genes: 469008.4.1603_18.peg

4. thiamine-phosphate diphosphorylase, EC 2.5.1.3
   2-Methyl-4-amino-5-hydroxymethylpyrimidine diphosphate + 4-Methyl-5-(2-phosphoethyl)-thiazole + H+ → Diphosphate + Thiamin monophosphate  (cytosol)
   Genes: B21_RS20330

5. Thiamin Phosphatase, EC 3.1.3.1, 3.1.3.100, 3.1.3.2
   H2O + Thiamin monophosphate → phosphate + Thiamin  (cytosol)

6. thiamine kinase, EC 2.7.1.89
   ATP + Thiamin → ADP + H+ + Thiamin monophosphate  (cytosol)
   Genes: B21_RS05870 or WP_001116560.1

7. thiamine-phosphate kinase, EC 2.7.4.16
   ATP + Thiamin monophosphate → ADP + Thiamine diphosphate  (cytosol)
   Genes: WP_000742109.1 or B21_RS01915

8. Thiamine-phosphate diphosphorylase
   2-Methyl-4-amino-5-hydroxymethylpyrimidine diphosphate + 4-Methyl-5-[2-(phosphonooxy)ethyl]-1,3-thiazole-2-carboxylate + 2 H+ ⇌ CO2 + Diphosphate + Thiamin monophosphate  (cytosol)
   Genes: 469008.4.4199_5.peg

9. thiaminase, EC 3.5.99.2
   H2O + Thiamin → 4-Amino-5-hydroxymethyl-2-methylpyrimidine + 4-Methyl-5-(2-hydroxyethyl)-thiazole + H+  (cytosol)
   Genes: B21_RS03250 or WP_000766900.1 or WP_001237072.1

10. hydroxyethylthiazole kinase, EC 2.7.1.50
   4-Methyl-5-(2-hydroxyethyl)-thiazole + ATP → 4-Methyl-5-(2-phosphoethyl)-thiazole + ADP + H+  (cytosol)
   Genes: B21_RS10560 or WP_001195564.1

11. 4-amino-2-methyl-5-phosphomethylpyrimidine synthetase
   5-amino-1-(5-phospho-D-ribosyl)imidazole + H2O + NAD+ → 4-Amino-2-methyl-5-phosphomethylpyrimidine + 2 Formate + 3 H+ + NADH  (cytosol)

12. 4-amino-2-methyl-5-phosphomethylpyrimidine synthetase
   5-amino-1-(5-phospho-D-ribosyl)imidazole + S-Adenosyl-L-methionine → 4-Amino-2-methyl-5-phosphomethylpyrimidine + carbon monoxide + 5-Deoxyadenosine + Formate + 2 H+ + L-methionine  (cytosol)
   Genes: 469008.4.4198_16.peg

13. tRNA uracil 4-sulfurtransferase
   Adenylyl-[ThiS protein] + S-sulfanylcysteine-[IscS protein] + NADPH ⇌ AMP + HS-[IscS protein] + NADP+ + Thiocarboxy-[ThiS protein]  (cytosol)
   Genes: 469008.4.3345_21.peg

14. Thiazole synthase
   1-deoxy-D-xylulose 5-phosphate + Iminoglycine + Thiocarboxy-[ThiS protein] ⇌ 2-[(2R,5Z)-2-Carboxy-4-methylthiazol-5(2H)-ylidene]ethyl phosphate + 2 H2O + H+ + [ThiS protein]  (cytosol)
   Genes: 469008.4.4202.peg

15. thiazole phosphate synthesis
   ATP + L-cysteine + 1-deoxy-D-xylulose 5-phosphate + L-tyrosine → 4-Hydroxy-benzyl alcohol + 4-Methyl-5-(2-phosphoethyl)-thiazole + L-alanine + AMP + CO2 + H2O + H+ + Diphosphate  (cytosol)
   Genes: B21_RS20315 and (B21_RS20320 or WP_001166232.1) and unknown gene and B21_RS20325 and WP_000144539.1 and unknown gene

Genes: B21_RS20335, 469008.4.4198_16.peg, 469008.4.4202.peg, B21_RS10560, WP_001195564.1, B21_RS10555, 469008.4.1603_18.peg, 469008.4.3345_21.peg, B21_RS20315, B21_RS20320, WP_001166232.1, B21_RS20325, WP_000144539.1, B21_RS05870, WP_001116560.1, B21_RS03250, WP_000766900.1, WP_001237072.1, WP_000742109.1, B21_RS01915, B21_RS20330, 469008.4.4199_5.peg

Subsystem: Thiamine metabolism